Pathway: Teichoic acid biosynthesis - Burkholderia oklahomensis C6786
KEGG pathway boc00552
Organism: Burkholderia oklahomensis C6786 (Prokaryotes > Bacteria > Betaproteobacteria > Burkholderia)
Derived from the reference map by orthology, which does not show that the pathway is active here.
Class: Metabolism > Glycan biosynthesis and metabolism

[Reactions]
  di-trans,poly-cis-Undecaprenyl diphosphate => di-trans,poly-cis-Undecaprenyl phosphate. di-trans,poly-cis-Undecaprenyl diphosphate + H2O <=> di-trans,poly-cis-Undecaprenyl phosphate + Orthophosphate (R05627, EC 3.6.1.27). Catalysed by undecaprenyl-diphosphatase: BG90_193, uppP (BG90_2430); undecaprenyl-diphosphatase: BG90_4091.
